dTDP-N-acetylthomosamine biosynthesis in an organism or community that the file does not name
Subsystem of GCA_040096145.1 (dienerlab/2026_strain_course), a genome-scale metabolic model of an organism or community that the file does not name. It holds 4 reactions and 6 genes.

reaction | equation | compartment | EC | gene rule | PMID
rxn01675_c0: dTTP:alpha-D-glucose-1-phosphate thymidylyltransferase | Glucose-1-phosphate + TTP ⇌ PPi + dTDPglucose | cytosol | 2.7.7.24 | JBBMFH010000001_1_151 | -
rxn01997_c0: dTDPglucose 4,6-hydro-lyase | dTDPglucose → H2O + dTDP-4-oxo-6-deoxy-D-glucose | cytosol | 4.2.1.46 | JBBMFH010000001_1_152 | -
rxn03066_c0: dTDP-4-amino-4,6-dideoxy-D-galactose:2-oxoglutarate aminotransferase | 2-Oxoglutarate + dTDP-4-amino-4,6-dideoxy-D-galactose ⇌ L-Glutamate + dTDP-4-oxo-6-deoxy-D-glucose | cytosol | 2.6.1.59 | JBBMFH010000018_1_65 | -
rxn11409_c0: dTDP-4-amino-4,6-dideoxy-D-glucose acetyltransferase | Acetyl-CoA + dTDP-4-amino-4,6-dideoxy-D-galactose → H+ + CoA + dTDP-4-acetamido-4,6-dideoxy-D-galactose | cytosol | 2.3.1.39 | JBBMFH010000002_1_158 or JBBMFH010000003_1_82 or JBBMFH010000018_1_66 | -

Genes: JBBMFH010000001_1_151, JBBMFH010000001_1_152, JBBMFH010000018_1_65, JBBMFH010000002_1_158, JBBMFH010000003_1_82, JBBMFH010000018_1_66